UDP-alpha-D-galactose biosynthesis in an organism or community that the file does not name
Subsystem of BU (cumbof/muODE), a genome-scale metabolic model of an organism or community that the file does not name. It holds 3 reactions and 5 genes.

reaction | equation | compartment | EC | gene rule | PMID
rxn00214_c0: UDPglucose 4-epimerase | UDP-glucose ⇌ UDP-galactose | cytosol | 5.1.3.2 | CP102263_1_1825 or CP102263_1_2609 or CP102263_1_2772 or CP102263_1_2796 or CP102263_1_3311 | -
rxn00295_c0: UDP-N-acetyl-D-glucosamine 4-epimerase | UDP-N-acetylglucosamine ⇌ UDP-N-acetyl-D-galactosamine | cytosol | 5.1.3.2 | CP102263_1_1825 or CP102263_1_2609 or CP102263_1_2772 or CP102263_1_2796 or CP102263_1_3311 | -
rxn02138_c0: dTDPglucose 4-epimerase | dTDPglucose ⇌ dTDP-galactose | cytosol | 5.1.3.2 | CP102263_1_1825 or CP102263_1_2609 or CP102263_1_2772 or CP102263_1_2796 or CP102263_1_3311 | -

Genes: CP102263_1_1825, CP102263_1_2609, CP102263_1_2772, CP102263_1_2796, CP102263_1_3311